Cardiolipin Biosynthesis CL(i-13:0/i-12:0/i-12:0/i-19:0) (SMP0057005, PW057926)

Organism: Homo sapiens
Category: Disease

Reactions:
1. NADH + Dihydroxyacetone phosphate + Hydrogen Ion => NAD + Glycerol 3-phosphate; catalyst: Glycerol-3-phosphate dehydrogenase [NAD(+)], cytoplasmic (GPD1)
2. Isotridecanoyl-CoA + Glycerol 3-phosphate => Coenzyme A + LPA(i-13:0/0:0); catalyst: Glycerol-3-phosphate acyltransferase 1, mitochondrial (GPAM)
3. LPA(i-13:0/0:0) + Isododecanoyl-CoA => Coenzyme A + PA(i-13:0/i-12:0); catalyst: 1-acyl-sn-glycerol-3-phosphate acyltransferase epsilon (AGPAT5)
4. Cytidine triphosphate + PA(i-13:0/i-12:0) => CDP-DG(i-13:0/i-12:0) + Pyrophosphate; catalyst: Phosphatidate cytidylyltransferase 2 (CDS2); EC 2.7.7.41
5. CDP-DG(i-13:0/i-12:0) + Glycerol 3-phosphate => Cytidine monophosphate + PGP(i-13:0/i-12:0); catalyst: CDP-diacylglycerol--glycerol-3-phosphate 3-phosphatidyltransferase, mitochondrial (PGS1); EC 2.7.8.5
6. Water + PGP(i-13:0/i-12:0) => PG(i-13:0/i-12:0) + Phosphate; catalyst: Phosphatidylglycerophosphatase and protein-tyrosine phosphatase 1 (PTPMT1)
7. CDP-DG(i-12:0/i-19:0) + PG(i-13:0/i-12:0) => Cytidine monophosphate + CL(i-13:0/i-12:0/i-12:0/i-19:0); catalyst: Cardiolipin synthase (CRLS1)

Linked pathways:
Glycolysis via Dihydroxyacetone phosphate

Proteins:
Phosphatidate cytidylyltransferase 2 (CDS2, O95674); Cardiolipin synthase (CRLS1, Q9UJA2); CDP-diacylglycerol--glycerol-3-phosphate 3-phosphatidyltransferase, mitochondrial (PGS1, Q32NB8); Glycerol-3-phosphate acyltransferase 1, mitochondrial (GPAM, Q9HCL2); Glycerol-3-phosphate dehydrogenase [NAD(+)], cytoplasmic (GPD1, P21695); Phosphatidylglycerophosphatase and protein-tyrosine phosphatase 1 (PTPMT1, Q8WUK0); 1-acyl-sn-glycerol-3-phosphate acyltransferase epsilon (AGPAT5, Q9NUQ2)

Metabolites:
CDP-DG(i-12:0/i-19:0); CDP-DG(i-13:0/i-12:0); CL(i-13:0/i-12:0/i-12:0/i-19:0); Coenzyme A; Cytidine monophosphate; Cytidine triphosphate; Dihydroxyacetone phosphate; Glycerol 3-phosphate; Hydrogen Ion; Isododecanoyl-CoA; Isotridecanoyl-CoA; LPA(i-13:0/0:0); NAD; NADH; PA(i-13:0/i-12:0); PG(i-13:0/i-12:0); PGP(i-13:0/i-12:0); Phosphate; Pyrophosphate; Water

Description:
Cardiolipin (CL) is an important component of the inner mitochondrial membrane where it constitutes about 20% of the total lipid composition. It is essential for the optimal function of numerous enzymes that are involved in mitochondrial energy metabolism. (Wikipedia) Cardiolipin biosynthesis occurs mainly in the mitochondria, but there also exists an alternative synthesis route for CDP-diacylglycerol that takes place in the endoplasmic reticulum. This second route may supplement this pathway. All membrane-localized enzymes are coloured dark green in the image. First, dihydroxyacetone phosphate (or glycerone phosphate) from glycolysis is used by the cytosolic enzyme glycerol-3-phosphate dehydrogenase [NAD(+)] to synthesize sn-glycerol 3-phosphate. Second, the mitochondrial outer membrane enzyme glycerol-3-phosphate acyltransferase esterifies an acyl-group to the sn-1 position of sn-glycerol 3-phosphate to form 1-acyl-sn-glycerol 3-phosphate (lysophosphatidic acid or LPA). Third, the enzyme 1-acyl-sn-glycerol-3-phosphate acyltransferase converts LPA into phosphatidic acid (PA or 1,2-diacyl-sn-glycerol 3-phosphate) by esterifying an acyl-group to the sn-2 position of the glycerol backbone. PA is then transferred to the inner mitochondrial membrane to continue cardiolipin synthesis. Fourth, magnesium-dependent phosphatidate cytidylyltransferase catalyzes the conversion of PA into CDP-diacylglycerol. Fifth, CDP-diacylglycerol--glycerol-3-phosphate 3-phosphatidyltransferase synthesizes phosphatidylglycerophosphate (PGP). Sixth, phosphatidylglycerophosphatase and protein-tyrosine phosphatase dephosphorylates PGP to form phosphatidylglycerol (PG). Last, cardiolipin synthase catalyzes the synthesis of cardiolipin by transferring a phosphatidyl group from a second CDP-diacylglycerol to PG. It requires a divalent metal cation cofactor. Newly synthesized cardiolipins undergo remodeling, a process carried out by the enzyme tafazzin. A mutated tafazzin gene disrupts this post-synthetic remodeling and causes Barth syndrome (BTHS), an X-linked human disease (PMID: 16973164). BTHS patients seem to lack acyl specificity and consequently, many potential cardiolipin species can exist (PMID: 16226238).

References:
PMID 16678169, PMID 21173190, PMID 22409430, PMID 18238778, PMID 16460752, PMID 24549054, PMID 7772607, PMID 14702039, PMID 17974005